A KEGG organism pathway
Organism: Methanolobus zinderi (Prokaryotes > Archaea > Methanobacteriota > Methanolobus)
Genes are placed on KEGG's reference pathway by orthology. The organism may not use every step.
Only part of this genome's gene assignments is listed here.

## Reaction sequence 1
Step 1: 2-Oxoglutarate + Acetyl-CoA => (R)-2-Hydroxybutane-1,2,4-tricarboxylate. Acetyl-CoA + H2O + 2-Oxoglutarate <=> (R)-2-Hydroxybutane-1,2,4-tricarboxylate + CoA (R00271, EC 2.3.3.14). Catalysed by methanogen homocitrate synthase: aksA (HWN40_08205).
Step 2: (R)-2-Hydroxybutane-1,2,4-tricarboxylate => (Z)-But-1-ene-1,2,4-tricarboxylate. (R)-2-Hydroxybutane-1,2,4-tricarboxylate <=> (Z)-But-1-ene-1,2,4-tricarboxylate + H2O (R03444, EC 4.2.1.114). Catalysed by methanogen homoaconitase large subunit: HWN40_08640; methanogen homoaconitase small subunit: HWN40_10575.
Step 3: (Z)-But-1-ene-1,2,4-tricarboxylate => Homoisocitrate. Homoisocitrate <=> (Z)-But-1-ene-1,2,4-tricarboxylate + H2O (R04371, EC 4.2.1.114). Catalysed by methanogen homoaconitase large subunit: HWN40_08640; methanogen homoaconitase small subunit: HWN40_10575.
  Alternative to steps 2-3: (R)-2-Hydroxybutane-1,2,4-tricarboxylate <=> Homoisocitrate (R09720, EC 4.2.1.114). Catalysed by methanogen homoaconitase large subunit: HWN40_08640; methanogen homoaconitase small subunit: HWN40_10575.
Step 4: Homoisocitrate => 2-Oxoadipate. Homoisocitrate + NAD+ <=> 2-Oxoadipate + CO2 + NADH + H+ (R01934, EC 1.1.1.87). Catalysed by methanogen homoisocitrate dehydrogenase: HWN40_10585.
Step 5: 2-Oxoadipate + Acetyl-CoA => (R)-(Homo)2-citrate. 2-Oxoadipate + Acetyl-CoA + H2O <=> (R)-(Homo)2-citrate + CoA (R08331, EC 2.3.3.-). Catalysed by methanogen homocitrate synthase: aksA.
Step 6: (R)-(Homo)2-citrate => cis-(Homo)2-aconitate. (R)-(Homo)2-citrate <=> cis-(Homo)2-aconitate + H2O (R10392, EC 4.2.1.114). Catalysed by methanogen homoaconitase large subunit: HWN40_08640; methanogen homoaconitase small subunit: HWN40_10575.
Step 7: cis-(Homo)2-aconitate => (-)-threo-Iso(homo)2-citrate. cis-(Homo)2-aconitate + H2O <=> (-)-threo-Iso(homo)2-citrate (R10393, EC 4.2.1.114). Catalysed by methanogen homoaconitase large subunit: HWN40_08640; methanogen homoaconitase small subunit: HWN40_10575.
  Alternative to steps 6-7: (R)-(Homo)2-citrate <=> (-)-threo-Iso(homo)2-citrate (R10391, EC 4.2.1.114). Catalysed by methanogen homoaconitase large subunit: HWN40_08640; methanogen homoaconitase small subunit: HWN40_10575.
Step 8: (-)-threo-Iso(homo)2-citrate => 2-Oxopimelate. (-)-threo-Iso(homo)2-citrate + NAD+ <=> 2-Oxopimelate + CO2 + NADH + H+ (R08214, EC 1.1.1.-). Catalysed by methanogen homoisocitrate dehydrogenase: HWN40_10585.
Step 9: 2-Oxopimelate + Acetyl-CoA => (R)-(Homo)3-citrate. 2-Oxopimelate + Acetyl-CoA + H2O <=> (R)-(Homo)3-citrate + CoA (R08332, EC 2.3.3.-). Catalysed by methanogen homocitrate synthase: aksA.
Step 10: (R)-(Homo)3-citrate => cis-(Homo)3-aconitate. (R)-(Homo)3-citrate <=> cis-(Homo)3-aconitate + H2O (R10395, EC 4.2.1.114). Catalysed by methanogen homoaconitase large subunit: HWN40_08640; methanogen homoaconitase small subunit: HWN40_10575.
Step 11: cis-(Homo)3-aconitate => (-)-threo-Iso(homo)3-citrate. cis-(Homo)3-aconitate + H2O <=> (-)-threo-Iso(homo)3-citrate (R10396, EC 4.2.1.114). Catalysed by methanogen homoaconitase large subunit: HWN40_08640; methanogen homoaconitase small subunit: HWN40_10575.
  Alternative to steps 10-11: (R)-(Homo)3-citrate <=> (-)-threo-Iso(homo)3-citrate (R10394, EC 4.2.1.114). Catalysed by methanogen homoaconitase large subunit: HWN40_08640; methanogen homoaconitase small subunit: HWN40_10575.
Step 12: (-)-threo-Iso(homo)3-citrate => 2-Oxosuberate. (-)-threo-Iso(homo)3-citrate + NAD+ <=> 2-Oxosuberate + CO2 + NADH + H+ (R08215, EC 1.1.1.-). Catalysed by methanogen homoisocitrate dehydrogenase: HWN40_10585.

## Reaction sequence 2
Step 1: Pyruvate => (S)-2-Acetolactate. (S)-2-Acetolactate + CO2 <=> 2 Pyruvate (R00226, EC 2.2.1.6). Catalysed by acetolactate synthase I/II/III large subunit: HWN40_00795, HWN40_04845, HWN40_05300; acetolactate synthase I/III small subunit: ilvN (HWN40_04840).
Step 2: (S)-2-Acetolactate <=> 3-Hydroxy-3-methyl-2-oxobutanoic acid (R05071, EC 1.1.1.86). Catalysed by ketol-acid reductoisomerase: ilvC (HWN40_04835).
Step 3: 3-Hydroxy-3-methyl-2-oxobutanoic acid => (R)-2,3-Dihydroxy-3-methylbutanoate. (R)-2,3-Dihydroxy-3-methylbutanoate + NADP+ <=> 3-Hydroxy-3-methyl-2-oxobutanoic acid + NADPH + H+ (R04440, EC 1.1.1.86). Catalysed by ketol-acid reductoisomerase: ilvC.
  Alternative to steps 2-3: (S)-2-Acetolactate => (R)-2,3-Dihydroxy-3-methylbutanoate. (R)-2,3-Dihydroxy-3-methylbutanoate + NADP+ <=> (S)-2-Acetolactate + NADPH + H+ (R04439, EC 1.1.1.86). Catalysed by ketol-acid reductoisomerase: ilvC.
Step 4: (R)-2,3-Dihydroxy-3-methylbutanoate => 3-Methyl-2-oxobutanoic acid. (R)-2,3-Dihydroxy-3-methylbutanoate <=> 3-Methyl-2-oxobutanoic acid + H2O (R04441, EC 4.2.1.9). Catalysed by dihydroxy-acid dehydratase: ilvD (HWN40_08585).
Step 5: 3-Methyl-2-oxobutanoic acid <=> L-Valine. L-Valine + 2-Oxoglutarate <=> 3-Methyl-2-oxobutanoic acid + L-Glutamate (R01214, EC 2.6.1.42). Catalysed by branched-chain amino acid aminotransferase: ilvE (HWN40_00195).
Step 6: New starting compound: 2-Oxobutanoate => (S)-2-Aceto-2-hydroxybutanoate. Pyruvate + 2-Oxobutanoate <=> (S)-2-Aceto-2-hydroxybutanoate + CO2 (R08648, EC 2.2.1.6). Catalysed by acetolactate synthase I/II/III large subunit: HWN40_00795, HWN40_04845, HWN40_05300; acetolactate synthase I/III small subunit: ilvN.
Step 7: (S)-2-Aceto-2-hydroxybutanoate <=> (R)-3-Hydroxy-3-methyl-2-oxopentanoate (R05069, EC 1.1.1.86). Catalysed by ketol-acid reductoisomerase: ilvC.
Step 8: (R)-3-Hydroxy-3-methyl-2-oxopentanoate => (R)-2,3-Dihydroxy-3-methylpentanoate. (R)-2,3-Dihydroxy-3-methylpentanoate + NADP+ <=> (R)-3-Hydroxy-3-methyl-2-oxopentanoate + NADPH + H+ (R05068, EC 1.1.1.86). Catalysed by ketol-acid reductoisomerase: ilvC.
Step 9: (R)-2,3-Dihydroxy-3-methylpentanoate => (S)-3-Methyl-2-oxopentanoic acid. (R)-2,3-Dihydroxy-3-methylpentanoate <=> (S)-3-Methyl-2-oxopentanoic acid + H2O (R05070, EC 4.2.1.9). Catalysed by dihydroxy-acid dehydratase: ilvD.
Step 10: (S)-3-Methyl-2-oxopentanoic acid <=> L-Isoleucine. L-Isoleucine + 2-Oxoglutarate <=> (S)-3-Methyl-2-oxopentanoic acid + L-Glutamate (R02199, EC 2.6.1.42). Catalysed by branched-chain amino acid aminotransferase: ilvE.

## Reaction sequence 3
Step 1: Oxaloacetate + Acetyl-CoA => Citrate. Citrate + CoA <=> Acetyl-CoA + H2O + Oxaloacetate (R00351, EC 2.3.3.1, 2.3.3.3). Catalysed by citrate synthase: HWN40_05760; citrate (Re)-synthase: HWN40_03320.
Step 2: Citrate => Isocitrate. Citrate <=> cis-Aconitate + H2O (R01325, EC 4.2.1.3). Catalysed by aconitate hydratase: acnA (HWN40_05755). Then: Isocitrate <=> cis-Aconitate + H2O (R01900, EC 4.2.1.3). Catalysed by aconitate hydratase: acnA. Alternatively: Citrate <=> Isocitrate (R01324, EC 4.2.1.3). Catalysed by aconitate hydratase: acnA.
Step 3: Isocitrate => 2-Oxoglutarate. Isocitrate + NADP+ <=> Oxalosuccinate + NADPH + H+ (R01899, EC 1.1.1.42). Catalysed by isocitrate dehydrogenase: HWN40_03310. Then: Oxalosuccinate <=> 2-Oxoglutarate + CO2 (R00268, EC 1.1.1.42). Catalysed by isocitrate dehydrogenase: HWN40_03310. Alternatively: Isocitrate + NADP+ <=> 2-Oxoglutarate + CO2 + NADPH + H+ (R00267, EC 1.1.1.42). Catalysed by isocitrate dehydrogenase: HWN40_03310.

## Reaction sequence 4
Step 1: L-Glutamate => N-Acetyl-L-glutamate. Acetyl-CoA + L-Glutamate <=> CoA + N-Acetyl-L-glutamate (R00259, EC 2.3.1.1). Catalysed by amino-acid N-acetyltransferase: HWN40_01870, HWN40_12195; glutamate N-acetyltransferase / amino-acid N-acetyltransferase: argJ (HWN40_02775).
Step 2: N-Acetyl-L-glutamate => N-Acetyl-L-glutamate 5-phosphate. ATP + N-Acetyl-L-glutamate <=> ADP + N-Acetyl-L-glutamate 5-phosphate (R02649, EC 2.7.2.8). Catalysed by acetylglutamate kinase: argB (HWN40_01835).
Step 3: N-Acetyl-L-glutamate 5-phosphate => N-Acetyl-L-glutamate 5-semialdehyde. N-Acetyl-L-glutamate 5-semialdehyde + Orthophosphate + NADP+ <=> N-Acetyl-L-glutamate 5-phosphate + NADPH + H+ (R03443, EC 1.2.1.38). Catalysed by N-acetyl-gamma-glutamyl-phosphate reductase: argC (HWN40_02785).
Step 4: N-Acetyl-L-glutamate 5-semialdehyde => N-Acetylornithine. N-Acetylornithine + 2-Oxoglutarate <=> N-Acetyl-L-glutamate 5-semialdehyde + L-Glutamate (R02283, EC 2.6.1.11). Catalysed by acetylornithine/N-succinyldiaminopimelate aminotransferase: HWN40_10720.
Step 5: N-Acetylornithine => L-Ornithine. N-Acetylornithine + L-Glutamate <=> L-Ornithine + N-Acetyl-L-glutamate (R02282, EC 2.3.1.35). Catalysed by glutamate N-acetyltransferase / amino-acid N-acetyltransferase: argJ.

## Reaction sequence 5 (genes listed for only part of it)
Step 1: Pyruvate => (R)-2-Methylmalate. Acetyl-CoA + Pyruvate + H2O <=> (R)-2-Methylmalate + CoA (R07399, EC 2.3.3.21). Catalysed by (R)-citramalate synthase: HWN40_04850.
Step 2: (R)-2-Methylmalate => 2-Methylmaleate. (R)-2-Methylmalate <=> 2-Methylmaleate + H2O (R03896, EC 4.2.1.35). Catalysed by 3-isopropylmalate/(R)-2-methylmalate dehydratase large subunit: HWN40_00595; 3-isopropylmalate/(R)-2-methylmalate dehydratase small subunit: HWN40_12595.
Step 3: 2-Methylmaleate => D-erythro-3-Methylmalate. 2-Methylmaleate + H2O <=> D-erythro-3-Methylmalate (R03898, EC 4.2.1.35). Catalysed by 3-isopropylmalate/(R)-2-methylmalate dehydratase large subunit: HWN40_00595; 3-isopropylmalate/(R)-2-methylmalate dehydratase small subunit: HWN40_12595.
Step 4: D-erythro-3-Methylmalate => 2-Oxobutanoate. Reaction R00994.

## Reaction sequence 6 (genes listed for only part of it)
Step 1: 3-Methyl-2-oxobutanoic acid + Acetyl-CoA => alpha-Isopropylmalate. alpha-Isopropylmalate + CoA <=> Acetyl-CoA + 3-Methyl-2-oxobutanoic acid + H2O (R01213, EC 2.3.3.13). Catalysed by 2-isopropylmalate synthase: HWN40_01370.
Step 2: alpha-Isopropylmalate => (2R,3S)-3-Isopropylmalate. alpha-Isopropylmalate <=> 2-Isopropylmaleate + H2O (R03968, EC 4.2.1.33). Catalysed by 3-isopropylmalate/(R)-2-methylmalate dehydratase large subunit: HWN40_00595; 3-isopropylmalate/(R)-2-methylmalate dehydratase small subunit: HWN40_12595. Then: (2R,3S)-3-Isopropylmalate <=> 2-Isopropylmaleate + H2O (R04001, EC 4.2.1.33). Catalysed by 3-isopropylmalate/(R)-2-methylmalate dehydratase large subunit: HWN40_00595; 3-isopropylmalate/(R)-2-methylmalate dehydratase small subunit: HWN40_12595.
Step 3: (2R,3S)-3-Isopropylmalate => 4-Methyl-2-oxopentanoate. Reaction R04426 then R01652.

## Further reactions
  L-Aspartate => 4-Phospho-L-aspartate. ATP + L-Aspartate <=> ADP + 4-Phospho-L-aspartate (R00480, EC 2.7.2.4). Catalysed by aspartate kinase: HWN40_11335.
  4-Phospho-L-aspartate => L-Aspartate 4-semialdehyde. L-Aspartate 4-semialdehyde + Orthophosphate + NADP+ <=> 4-Phospho-L-aspartate + NADPH + H+ (R02291, EC 1.2.1.11). Catalysed by aspartate-semialdehyde dehydrogenase: asd (HWN40_12570).
  Links 2-Oxoglutarate + L-Phenylalanine and L-Glutamate + Phenylpyruvate. L-Phenylalanine + 2-Oxoglutarate <=> Phenylpyruvate + L-Glutamate (R00694, EC 2.6.1.1). Catalysed by aspartate aminotransferase: HWN40_00615, HWN40_08080.
  Links 2-Oxoglutarate + L-Tyrosine and L-Glutamate + 3-(4-Hydroxyphenyl)pyruvate. L-Tyrosine + 2-Oxoglutarate <=> 3-(4-Hydroxyphenyl)pyruvate + L-Glutamate (R00734, EC 2.6.1.1). Catalysed by aspartate aminotransferase: HWN40_00615, HWN40_08080.
  2-Oxoglutarate => Succinyl-CoA. 2 Reduced ferredoxin + Succinyl-CoA + CO2 + 2 H+ <=> 2 Oxidized ferredoxin + 2-Oxoglutarate + CoA (R01197, EC 1.2.7.11, 1.2.7.3). Catalysed by 2-oxoglutarate/2-oxoacid ferredoxin oxidoreductase subunit alpha: HWN40_08815; 2-oxoglutarate/2-oxoacid ferredoxin oxidoreductase subunit beta: HWN40_08810.
  Homoisocitrate => Oxaloglutarate. Homoisocitrate + NAD+ <=> Oxaloglutarate + NADH + H+ (R04862, EC 1.1.1.87). Catalysed by methanogen homoisocitrate dehydrogenase: HWN40_10585.
  Oxaloglutarate => 2-Oxoadipate. Oxaloglutarate <=> 2-Oxoadipate + CO2 (R01936, EC 1.1.1.87). Catalysed by methanogen homoisocitrate dehydrogenase: HWN40_10585.
  Pyruvate => Acetyl-CoA. 2 Reduced ferredoxin + Acetyl-CoA + CO2 + 2 H+ <=> 2 Oxidized ferredoxin + Pyruvate + CoA (R01196, EC 1.2.7.1, 1.2.7.11). Catalysed by pyruvate ferredoxin oxidoreductase alpha subunit: porA (HWN40_01165); pyruvate ferredoxin oxidoreductase beta subunit: HWN40_01160; pyruvate ferredoxin oxidoreductase delta subunit: HWN40_01170; pyruvate ferredoxin oxidoreductase gamma subunit: HWN40_01175; 2-oxoglutarate/2-oxoacid ferredoxin oxidoreductase subunit alpha: HWN40_08815; 2-oxoglutarate/2-oxoacid ferredoxin oxidoreductase subunit beta: HWN40_08810.
  (S)-2-Acetolactate => (R)-Acetoin. (S)-2-Acetolactate <=> (R)-Acetoin + CO2 (R02948, EC 4.1.1.5). Catalysed by acetolactate decarboxylase: budA (HWN40_07530).
  3-Methyl-2-oxobutanoic acid => 2-Methylpropanoyl-CoA. 3-Methyl-2-oxobutanoic acid + CoA + 2 Oxidized ferredoxin <=> 2-Methylpropanoyl-CoA + CO2 + 2 Reduced ferredoxin + H+ (R07160, EC 1.2.7.7). Catalysed by 2-oxoisovalerate ferredoxin oxidoreductase alpha subunit: HWN40_07265; 2-oxoisovalerate ferredoxin oxidoreductase beta subunit: HWN40_07260; 2-oxoisovalerate ferredoxin oxidoreductase delta subunit: HWN40_07270.
  2-Oxobutanoate => Propanoyl-CoA. 2 Oxidized ferredoxin + 2-Oxobutanoate + CoA <=> 2 Reduced ferredoxin + Propanoyl-CoA + CO2 + 2 H+ (R01199, EC 1.2.7.1). Catalysed by pyruvate ferredoxin oxidoreductase alpha subunit: porA; pyruvate ferredoxin oxidoreductase beta subunit: HWN40_01160; pyruvate ferredoxin oxidoreductase delta subunit: HWN40_01170; pyruvate ferredoxin oxidoreductase gamma subunit: HWN40_01175.
  2-Oxobutanoate <=> (S)-2-Aminobutanoate. (S)-2-Aminobutanoate + 2-Oxoglutarate <=> 2-Oxobutanoate + L-Glutamate (R10991, EC 2.6.1.42). Catalysed by branched-chain amino acid aminotransferase: ilvE.
  (S)-3-Methyl-2-oxopentanoic acid => (S)-2-Methylbutanoyl-CoA. (S)-3-Methyl-2-oxopentanoic acid + CoA + 2 Oxidized ferredoxin <=> (S)-2-Methylbutanoyl-CoA + CO2 + 2 Reduced ferredoxin + H+ (R08567, EC 1.2.7.7). Catalysed by 2-oxoisovalerate ferredoxin oxidoreductase alpha subunit: HWN40_07265; 2-oxoisovalerate ferredoxin oxidoreductase beta subunit: HWN40_07260; 2-oxoisovalerate ferredoxin oxidoreductase delta subunit: HWN40_07270.
  Oxaloacetate <=> L-Aspartate. L-Aspartate + 2-Oxoglutarate <=> Oxaloacetate + L-Glutamate (R00355, EC 2.6.1.1). Catalysed by aspartate aminotransferase: HWN40_00615, HWN40_08080.
  alpha-Isopropylmalate => (2R,3S)-3-Isopropylmalate. (2R,3S)-3-Isopropylmalate <=> alpha-Isopropylmalate (R10170, EC 4.2.1.33). Catalysed by 3-isopropylmalate/(R)-2-methylmalate dehydratase large subunit: HWN40_00595; 3-isopropylmalate/(R)-2-methylmalate dehydratase small subunit: HWN40_12595.
  4-Methyl-2-oxopentanoate <=> L-Leucine. L-Leucine + 2-Oxoglutarate <=> 4-Methyl-2-oxopentanoate + L-Glutamate (R01090, EC 2.6.1.42). Catalysed by branched-chain amino acid aminotransferase: ilvE.
  4-Methyl-2-oxopentanoate => 3-Methylbutanoyl-CoA. 4-Methyl-2-oxopentanoate + CoA + 2 Oxidized ferredoxin <=> 3-Methylbutanoyl-CoA + CO2 + 2 Reduced ferredoxin + H+ (R08566, EC 1.2.7.7). Catalysed by 2-oxoisovalerate ferredoxin oxidoreductase alpha subunit: HWN40_07265; 2-oxoisovalerate ferredoxin oxidoreductase beta subunit: HWN40_07260; 2-oxoisovalerate ferredoxin oxidoreductase delta subunit: HWN40_07270.
  2-(2'-Methylthio)ethylmalic acid <=> 3-(2'-Methylthio)ethylmalic acid (R08620, EC 4.2.1.170). Catalysed by 3-isopropylmalate/(R)-2-methylmalate dehydratase large subunit: HWN40_00595.
  Links 2-Oxo-5-methylthiopentanoic acid and Homomethionine. 2-Oxo-5-methylthiopentanoic acid + L-Amino acid <=> Homomethionine + 2-Oxo acid (R08622, EC 2.6.1.-). Catalysed by branched-chain amino acid aminotransferase: ilvE.
  2-(3'-Methylthio)propylmalic acid <=> 3-(3'-Methylthio)propylmalic acid (R08624, EC 4.2.1.170). Catalysed by 3-isopropylmalate/(R)-2-methylmalate dehydratase large subunit: HWN40_00595.
  Links 2-Oxo-6-methylthiohexanoic acid and Dihomomethionine. 2-Oxo-6-methylthiohexanoic acid + L-Amino acid <=> Dihomomethionine + 2-Oxo acid (R08626, EC 2.6.1.-). Catalysed by branched-chain amino acid aminotransferase: ilvE.
  2-(4'-Methylthio)butylmalic acid <=> 3-(4'-Methylthio)butylmalic acid (R08628, EC 4.2.1.170). Catalysed by 3-isopropylmalate/(R)-2-methylmalate dehydratase large subunit: HWN40_00595.
  2-(5'-Methylthio)pentylmalic acid <=> 3-(5'-Methylthio)pentylmalic acid (R08634, EC 4.2.1.170). Catalysed by 3-isopropylmalate/(R)-2-methylmalate dehydratase large subunit: HWN40_00595.
  2-(6'-Methylthio)hexylmalic acid <=> 3-(6'-Methylthio)hexylmalic acid (R08641, EC 4.2.1.170). Catalysed by 3-isopropylmalate/(R)-2-methylmalate dehydratase large subunit: HWN40_00595.
  2-(7'-Methylthio)heptylmalic acid <=> 3-(7'-Methylthio)heptylmalic acid (R08645, EC 4.2.1.170). Catalysed by 3-isopropylmalate/(R)-2-methylmalate dehydratase large subunit: HWN40_00595.

This pathway is 2-Oxocarboxylic acid metabolism - Methanolobus zinderi.
KEGG pathway mzi01210
Class: Pathway map

## Modules complete in this genome
  Valine/isoleucine biosynthesis, pyruvate => valine / 2-oxobutanoate => isoleucine (M00019)
  Ornithine biosynthesis, glutamate => ornithine (M00028)
  Citrate cycle, first carbon oxidation, oxaloacetate => 2-oxoglutarate (M00010)
  Isoleucine biosynthesis, pyruvate => 2-oxobutanoate (M00535)
  2-Oxocarboxylic acid chain extension, 2-oxoglutarate => 2-oxoadipate => 2-oxopimelate => 2-oxosuberate (M00608)
  Leucine biosynthesis, 2-oxoisovalerate => 2-oxoisocaproate (M00432)
  Pyruvate oxidation, pyruvate => acetyl-CoA (M00307)
